IJN1463EXP_duplicated (brsynth/damn_library): Glycolysis / Gluconeogenesis
Organism: Pseudomonas putida KT2440
22 reactions and 20 genes.
The model file names no subsystems; reactions are grouped by the subsystem or pathway that their identifiers have in BiGG, VMH, KEGG or MetaCyc, so a group may be only a fragment of its pathway.

1. Glucose-1-phosphate adenylyltransferase (GLGC), EC 2.7.7.27
   ATP + D-Glucose 1-phosphate + H+ -> ADPglucose + Diphosphate  (cytosol)

2. Hexokinase (D-glucose:ATP) (HEX1), EC 2.7.1.1, 2.7.1.2
   ATP + D-Glucose -> ADP + D-Glucose 6-phosphate + H+  (cytosol)
   Genes: glk

3. Glucose-6-phosphate isomerase (PGI_for), EC 5.3.1.9
   D-Glucose 6-phosphate -> D-Fructose 6-phosphate  (cytosol)
   Genes: pgi-I or pgi-II

4. Glucose-6-phosphate isomerase (PGI_rev), EC 5.3.1.9
   D-Fructose 6-phosphate -> D-Glucose 6-phosphate  (cytosol)

5. Enolase (ENO_for), EC 4.2.1.11
   D-Glycerate 2-phosphate -> H2O + Phosphoenolpyruvate  (cytosol)
   Genes: eno

6. Pyruvate kinase (PYK), EC 2.7.1.40
   ADP + H+ + Phosphoenolpyruvate -> ATP + Pyruvate  (cytosol)
   Genes: pyk or pykA

7. Pyruvate dehydrogenase (PDH), EC 1.8.1.4, 1.2.1.51, 1.2.4.1, 2.3.1.12
   CoA + NAD+ + Pyruvate -> Acetyl-CoA + CO2 + NADH  (cytosol)
   Genes: (aceE and aceF and lpdG) or (aceE and aceF and lpd)

8. Phosphoenolpyruvate synthase (PPS), EC 2.7.9.2
   ATP + H2O + Pyruvate -> AMP + 2 H+ + Phosphoenolpyruvate + Phosphate  (cytosol)
   Genes: ppsA

9. Enolase (ENO_rev), EC 4.2.1.11
   H2O + Phosphoenolpyruvate -> D-Glycerate 2-phosphate  (cytosol)

10. Phosphoglycerate mutase (PGM_for), EC 5.4.2.1, 5.4.2.11, 5.4.2.12
   D-Glycerate 2-phosphate -> 3-Phospho-D-glycerate  (cytosol)
   Genes: gpmI

11. Phosphoglycerate kinase (PGK_for), EC 2.7.2.3
   3-Phospho-D-glycerate + ATP -> 3-Phospho-D-glyceroyl phosphate + ADP  (cytosol)
   Genes: pgk

12. Glyceraldehyde-3-phosphate dehydrogenase (NAD(P)+) (phosphorylating) (GAPDi_nadp_for), EC 1.2.1.13, 1.2.1.59
   3-Phospho-D-glyceroyl phosphate + H+ + NADPH -> Glyceraldehyde 3-phosphate + NADP+ + Phosphate  (cytosol)
   Genes: PP_0665 or PP_3443

13. Glyceraldehyde-3-phosphate dehydrogenase (GAPD_for), EC 1.2.1.12, 1.2.1.59
   Glyceraldehyde 3-phosphate + NAD+ + Phosphate -> 3-Phospho-D-glyceroyl phosphate + H+ + NADH  (cytosol)
   Genes: gapA or gapB

14. Glyceraldehyde-3-phosphate dehydrogenase (GAPD_rev), EC 1.2.1.12, 1.2.1.59
   3-Phospho-D-glyceroyl phosphate + H+ + NADH -> Glyceraldehyde 3-phosphate + NAD+ + Phosphate  (cytosol)

15. Fructose-bisphosphate aldolase (FBA_rev), EC 4.1.2.13
   Dihydroxyacetone phosphate + Glyceraldehyde 3-phosphate -> D-Fructose 1,6-bisphosphate  (cytosol)

16. Fructose-bisphosphate aldolase (FBA_for), EC 4.1.2.13
   D-Fructose 1,6-bisphosphate -> Dihydroxyacetone phosphate + Glyceraldehyde 3-phosphate  (cytosol)
   Genes: fba

17. Triose-phosphate isomerase (TPI_for), EC 5.3.1.1
   Dihydroxyacetone phosphate -> Glyceraldehyde 3-phosphate  (cytosol)
   Genes: tpiA

18. Triose-phosphate isomerase (TPI_rev), EC 5.3.1.1
   Glyceraldehyde 3-phosphate -> Dihydroxyacetone phosphate  (cytosol)

19. Glyceraldehyde-3-phosphate dehydrogenase (NAD(P)+) (phosphorylating) (GAPDi_nadp_rev), EC 1.2.1.13, 1.2.1.59
   Glyceraldehyde 3-phosphate + NADP+ + Phosphate -> 3-Phospho-D-glyceroyl phosphate + H+ + NADPH  (cytosol)

20. Phosphoglycerate kinase (PGK_rev), EC 2.7.2.3
   3-Phospho-D-glyceroyl phosphate + ADP -> 3-Phospho-D-glycerate + ATP  (cytosol)

21. Phosphoglycerate mutase (PGM_rev), EC 5.4.2.1, 5.4.2.11, 5.4.2.12
   3-Phospho-D-glycerate -> D-Glycerate 2-phosphate  (cytosol)

22. Fructose-bisphosphatase (FBP), EC 3.1.3.11
   D-Fructose 1,6-bisphosphate + H2O -> D-Fructose 6-phosphate + Phosphate  (cytosol)
   Genes: fbp

Genes: eno, fba, fbp, gapA, gapB, glk, aceE, aceF, lpdG, lpd, pgi-I, pgi-II, pgk, gpmI, ppsA, pyk, pykA, tpiA, PP_0665, PP_3443